One subsystem of coefficient_update (AzizBenA/iABA974_SoF1_GEM), a genome-scale metabolic model of an organism or community that the file does not name: 11 reactions and 7 genes.
The model file names no subsystems; reactions are grouped by the subsystem or pathway that their identifiers have in BiGG, VMH, KEGG or MetaCyc, so a group may be only a fragment of its pathway.

reaction | equation | compartment | EC | gene rule | PMID
3-deoxy -D-manno-octulosonic -acid 8-phosphate synthase | D-Arabinose 5-phosphate + H2O + Phosphoenolpyruvate → 3-Deoxy-D-manno-octulosonate 8-phosphate + Phosphate | cytosol | 2.5.1.55 | AAFOLC_16420 | -
3-deoxy-manno-octulosonate-8-phosphatase | H2O + 3-Deoxy-D-manno-octulosonate 8-phosphate → 3-Deoxy-D-manno-2-octulosonate + Phosphate | cytosol | 3.1.3.45 | - | -
3-deoxy-manno-octulosonate cytidylyltransferase | CTP + 3-Deoxy-D-manno-2-octulosonate → CMP-3-deoxy-D-manno-octulosonate + Diphosphate | cytosol | 2.7.7.38 | AAFOLC_16425 | -
3-deoxy-D-manno-octulosonic acid transferase | CMP-3-deoxy-D-manno-octulosonate + 2,3,2'3'-Tetrakis(beta-hydroxymyristoyl)-D-glucosaminyl-1,6-beta-D-glucosamine 1,4'-bisphosphate → CMP + H+ + KDO-lipid IV(A) | cytosol | 2.4.99.12 | AAFOLC_08300 | -
3-deoxy-D-manno-octulosonic acid transferase | CMP-3-deoxy-D-manno-octulosonate + KDO-lipid IV(A) → CMP + H+ + KDO(2)-lipid IV(A) | cytosol | 2.4.99.13 | AAFOLC_08300 | -
UDP-N-acetylglucosamine acyltransferase | (R)-3-Hydroxytetradecanoyl-[acyl-carrier protein] + UDP-N-acetyl-D-glucosamine ⇌ Acyl carrier protein + UDP-3-O-(3-hydroxytetradecanoyl)-N-acetylglucosamine | cytosol | 2.3.1.129 | AAFOLC_15760 | -
UDP-3-O-acetylglucosamine deacetylase | H2O + UDP-3-O-(3-hydroxytetradecanoyl)-N-acetylglucosamine → Acetate + UDP-3-O-(3-hydroxytetradecanoyl)-D-glucosamine | cytosol | 3.5.1.108 | AAFOLC_22430 | -
UDP-3-O-(3-hydroxymyristoyl)glucosamine acyltransferase | (R)-3-Hydroxytetradecanoyl-[acyl-carrier protein] + UDP-3-O-(3-hydroxytetradecanoyl)-D-glucosamine → Acyl carrier protein + H+ + UDP-2,3-bis(3-hydroxytetradecanoyl)glucosamine | cytosol | 2.3.1.191 | AAFOLC_15770 | -
Lipid A disaccaride synthase | 2,3-Bis(3-hydroxytetradecanoyl)-beta-D-glucosaminyl 1-phosphate + UDP-2,3-bis(3-hydroxytetradecanoyl)glucosamine → H+ + Lipid A Disaccharide + UDP | cytosol | 2.4.1.182 | - | -
Tetraacyldisaccharide 4'kinase | ATP + Lipid A Disaccharide → ADP + H+ + 2,3,2'3'-Tetrakis(beta-hydroxymyristoyl)-D-glucosaminyl-1,6-beta-D-glucosamine 1,4'-bisphosphate | cytosol | 2.7.1.130 | AAFOLC_08295 | -
UDP-sugar hydrolase | H2O + UDP-2,3-bis(3-hydroxytetradecanoyl)glucosamine → 2 H+ + 2,3-Bis(3-hydroxytetradecanoyl)-beta-D-glucosaminyl 1-phosphate + UMP | cytosol | 3.6.1.54 | - | -

Subsystem: Lipopolysaccharide Biosynthesis / Recycling